filtered-Reactions.tbl (DriesClose/Validation-PaRMMoSaHN): Fe(II) oxidation
Organism: an organism or community that the file does not name
13 reactions and 4 genes.

- H+ + NADH + Menaquinone 7 => NAD + mql7 in the cytosol. quinone reductase (EC 7.1.1.2, 1.6.5.3), encoded by MAHDIM_00650 or MAHDIM_02340.
- H+ + NADH + Q => NAD + QH2 in the cytosol. NADH:ubiquinone oxidoreductase (EC 7.1.1.2, 1.6.5.3), encoded by MAHDIM_02340 or MAHDIM_04855 or MAHDIM_04860.
- 5 H+ [cytosol] + NADH [cytosol] + Ubiquinone-8 [cytosol] <=> NAD [cytosol] + 4 H+ [extracellular space] + Ubiquinol-8 [cytosol]. NADH dehydrogenase (ubiquinone-8 & 3 protons) (periplasm) (EC 7.1.1.2, 1.6.5.3), encoded by MAHDIM_02340.
- H+ + NADH + Ubiquinone-8 => NAD + Ubiquinol-8 in the cytosol. dihydronicotinamide adenine dinucleotide-coenzyme Q reductase (EC 7.1.1.2, 1.6.5.3), encoded by MAHDIM_02340.
- H+ + NADH + Ubiquinone-6 => NAD + Ubiquinol-6 in the cytosol. Complex I dehydrogenase (EC 7.1.1.2, 1.6.5.3), encoded by MAHDIM_02340.
- 5 H+ [cytosol] + NADH [cytosol] + Menaquinone 7 [cytosol] => NAD [cytosol] + 4 H+ [extracellular space] + mql7 [cytosol]. NADH dehydrogenase (menaquinone-7 & 4 protons) (EC 7.1.1.2, 1.6.5.3), encoded by MAHDIM_02340.
- 5 H+ [cytosol] + NADH [cytosol] + methylmenaquinone 7 [cytosol] <=> NAD [cytosol] + 4 H+ [extracellular space] + methymenaquinol 7 [cytosol]. NADH dehydrogenase (methylmenaquinone-7 & 4 protons) (EC 7.1.1.2, 1.6.5.3), encoded by MAHDIM_02340.
- H+ + NADH + Menaquinone 8 => NAD + Menaquinol 8 in the cytosol. NADH dehydrogenase (menaquinone-8 & 0 protons) (EC 7.1.1.2, 1.6.5.3), encoded by MAHDIM_02340.
- NAD [cytosol] + 3 H+ [extracellular space] + Menaquinol 8 [cytosol] => 4 H+ [cytosol] + NADH [cytosol] + Menaquinone 8 [cytosol]. NADH dehydrogenase (menaquinone-8 & 3 protons) (periplasm) (EC 7.1.1.2, 1.6.5.3), encoded by MAHDIM_02340.
- 3 H+ [cytosol] + NADH [cytosol] + Menaquinone 8 [cytosol] => NAD [cytosol] + 2 H+ [extracellular space] + Menaquinol 8 [cytosol]. NADH dehydrogenase (menaquinone-8 & 2 protons) (EC 7.1.1.2, 1.6.5.3), encoded by MAHDIM_02340.
- NAD [cytosol] + 3 H+ [extracellular space] + 2-Demethylmenaquinol 8 [cytosol] => 4 H+ [cytosol] + NADH [cytosol] + 2-Demethylmenaquinone 8 [cytosol]. NADH dehydrogenase (demethylmenaquinone-8 & 3 protons) (periplasm) (EC 7.1.1.2, 1.6.5.3), encoded by MAHDIM_02340.
- H+ + NADH + 2-Demethylmenaquinone 8 => NAD + 2-Demethylmenaquinol 8 in the cytosol. quinone reductase (EC 7.1.1.2, 1.6.5.3), encoded by MAHDIM_00650 or MAHDIM_02340.
- 3.8 H+ [cytosol] + NADH [cytosol] + 2-Demethylmenaquinone 8 [cytosol] => NAD [cytosol] + 2.8 H+ [extracellular space] + 2-Demethylmenaquinol 8 [cytosol]. NADH dehydrogenase (demethylmenaquinone-8 & 2.8 protons) (EC 7.1.1.2, 1.6.5.3), encoded by MAHDIM_02340.